bin9.mdl (vicru93/Community-scale-metabolic-modelling-in-AD): Arginine and proline metabolism
Organism: an organism or community that the file does not name
14 reactions and 16 genes.
The model file names no subsystems; reactions are grouped by the subsystem or pathway that their identifiers have in BiGG, VMH, KEGG or MetaCyc, so a group may be only a fragment of its pathway.

reaction | equation | compartment | EC | gene rule | PMID
rxn00931_c0: L-Proline:NADP+ 5-oxidoreductase | NADP + L-Proline <=> NADPH + 2 H+ + 1-Pyrroline-5-carboxylate | cytosol | 1.5.1.2 | bin9_SPAdes_re-assembly_contigs.fa_assembly.RAST.CDS.1628_mRNA and bin9_SPAdes_re-assembly_contigs.fa_assembly.RAST.CDS.1628 | -
rxn00929_c0: L-Proline:NAD+ 5-oxidoreductase | NAD + L-Proline <=> NADH + 2 H+ + 1-Pyrroline-5-carboxylate | cytosol | 1.5.1.2 | bin9_SPAdes_re-assembly_contigs.fa_assembly.RAST.CDS.1628_mRNA and bin9_SPAdes_re-assembly_contigs.fa_assembly.RAST.CDS.1628 | -
rxn00469_c0: N2-Acetyl-L-ornithine amidohydrolase | H2O + N-Acetylornithine <=> Acetate + Ornithine | cytosol | 3.5.1.14, 3.5.1.16 | bin9_SPAdes_re-assembly_contigs.fa_assembly.RAST.CDS.613 and bin9_SPAdes_re-assembly_contigs.fa_assembly.RAST.CDS.613_mRNA | -
rxn15972_c0: N-acetyl-L-citrulline amidohydrolase | H2O + N-Acetyl-L-citrulline <=> Acetate + Citrulline | cytosol | 3.5.1.16 | bin9_SPAdes_re-assembly_contigs.fa_assembly.RAST.CDS.613 and bin9_SPAdes_re-assembly_contigs.fa_assembly.RAST.CDS.613_mRNA | -
rxn00467_c0: L-Ornithine:2-oxo-acid aminotransferase | 2-Oxoglutarate + Ornithine <=> L-Glutamate + L-Glutamate5-semialdehyde | cytosol | 2.6.1.13 | bin9_SPAdes_re-assembly_contigs.fa_assembly.RAST.CDS.620 and bin9_SPAdes_re-assembly_contigs.fa_assembly.RAST.CDS.620_mRNA | -
rxn00192_c0: Acetyl-CoA:L-glutamate N-acetyltransferase | Acetyl-CoA + L-Glutamate => CoA + H+ + N-Acetyl-L-glutamate | cytosol | 2.3.1.1 | bin9_SPAdes_re-assembly_contigs.fa_assembly.RAST.CDS.1988_mRNA and bin9_SPAdes_re-assembly_contigs.fa_assembly.RAST.CDS.1896 and bin9_SPAdes_re-assembly_contigs.fa_assembly.RAST.CDS.1988 and bin9_SPAdes_re-assembly_contigs.fa_assembly.RAST.CDS.1896_mRNA | -
rxn00179_c0: ATP:L-glutamate 5-phosphotransferase | ATP + L-Glutamate => L-Glutamyl 5-phosphate + ADP | cytosol | 2.7.2.11 | - | -
rxn02373_c0: L-glutamate-5-semialdehyde:NADP+ 5-oxidoreductase (phosphorylating) | NADPH + H+ + L-Glutamyl 5-phosphate => NADP + Phosphate + L-Glutamate5-semialdehyde | cytosol | 1.2.1.41 | - | -
rxn02374_c0: L-glutamate 5-semialdehyde dehydratase (spontaneous) | L-Glutamate5-semialdehyde => H2O + H+ + 1-Pyrroline-5-carboxylate | cytosol | - | - | -
rxn01019_c0: Carbamoyl-phosphate:L-ornithine carbamoyltransferase | Ornithine + Carbamoylphosphate => Phosphate + H+ + Citrulline | cytosol | 2.1.3.3 | bin9_SPAdes_re-assembly_contigs.fa_assembly.RAST.CDS.399_mRNA and bin9_SPAdes_re-assembly_contigs.fa_assembly.RAST.CDS.619_mRNA and bin9_SPAdes_re-assembly_contigs.fa_assembly.RAST.CDS.619 and bin9_SPAdes_re-assembly_contigs.fa_assembly.RAST.CDS.399 | -
rxn00470_c0: L-ornithine carboxy-lyase (putrescine-forming) | Ornithine + H+ => CO2 + Putrescine | cytosol | 4.1.1.17 | - | -
rxn01459_c0: 4-Aminobutyraldehyde:NAD+ oxidoreductase | H2O + NADP + 4-Aminobutanal => NADPH + 2 H+ + GABA | cytosol | 1.2.1.3 | bin9_SPAdes_re-assembly_contigs.fa_assembly.RAST.CDS.1351 and bin9_SPAdes_re-assembly_contigs.fa_assembly.RAST.CDS.1351_mRNA | -
rxn01851_c0: 4-aminobutanal:NAD+ 1-oxidoreductase | H2O + NAD + 4-Aminobutanal => NADH + 2 H+ + GABA | cytosol | 1.2.1.-, 1.2.1.3, 1.2.1.19 | bin9_SPAdes_re-assembly_contigs.fa_assembly.RAST.CDS.1351 and bin9_SPAdes_re-assembly_contigs.fa_assembly.RAST.CDS.1351_mRNA | -
rxn05129_c0: rxn05129 | Phosphocreatine => Phosphate + Creatinine | cytosol | - | - | -